One subsystem of iCTH669 (maranasgroup/ctRBA), a genome-scale metabolic model of an organism or community that the file does not name: 7 reactions and 8 genes.
The model file names no subsystems; reactions are grouped by the subsystem or pathway that their identifiers have in BiGG, VMH, KEGG or MetaCyc, so a group may be only a fragment of its pathway.

1. Perillyl aldehyde:NAD+ oxidoreductase, EC 1.2.1.3
   H2O_c + NAD_c + Perillaldehyde_c <-> 2 H plus c + NADH_c + Perillic acid c  (cytosol)
   Genes: GenBank_Aldehyde_Dehydrogenase_Clo1313_2911

2. perillic acid:CoA ligase (ADP-forming), EC 6.2.1.-
   ATP_c + CoA_c + Perillic acid c -> ADP_c + Perillyl CoA c + Phosphate_c  (cytosol)
   Genes: GenBank_AMP__dependent_synthetase_and_ligase_Clo1313_2099 or GenBank_AMP__dependent_synthetase_and_ligase_Clo1313_1994 or GenBank_AMP__dependent_synthetase_and_ligase_Clo1313_0677 or GenBank_amino_acid_adenylation_domain_protein_Clo1313_2577

3. 2-hydroxy-4-isopropenylcyclohexane-1-carboxyl-CoA hydro-lyase, EC 4.2.1.-
   H2O_c + Perillyl CoA c <-> 2-Hydroxy-4-isopropenylcyclohexane-1-carboxyl-CoA  (cytosol)
   Genes: GenBank_polysaccharide_biosynthesis_protein_CapD_Clo1313_2997 or GenBank_polysaccharide_biosynthesis_protein_CapD_Clo1313_0239 or GenBank_polysaccharide_biosynthesis_protein_CapD_Clo1313_2905

4. (3R)-3-isopropenyl-6-oxoheptanoate:CoA ligase (ADP-forming), EC 6.2.1.-
   3R 3 Isopropenyl 6 oxoheptanoate c + ATP_c + CoA_c -> cpd08261_c + ADP_c + Phosphate_c  (cytosol)
   Genes: GenBank_AMP__dependent_synthetase_and_ligase_Clo1313_2099 or GenBank_AMP__dependent_synthetase_and_ligase_Clo1313_1994 or GenBank_AMP__dependent_synthetase_and_ligase_Clo1313_0677 or GenBank_amino_acid_adenylation_domain_protein_Clo1313_2577

5. cis-2-Methyl-5-isopropylhexa-2,5-dienoate-CoA ligase, EC 6.2.1.-
   ATP_c + cis 2 Methyl 5 isopropylhexa 2 5 dienoic acid c + CoA_c -> AMP_c + cis 2 Methyl 5 isopropylhexa 2 5 dienoyl CoA c + PPi_c  (cytosol)
   Genes: GenBank_AMP__dependent_synthetase_and_ligase_Clo1313_2099 or GenBank_AMP__dependent_synthetase_and_ligase_Clo1313_1994 or GenBank_AMP__dependent_synthetase_and_ligase_Clo1313_0677 or GenBank_amino_acid_adenylation_domain_protein_Clo1313_2577

6. trans-2-Methyl-5-isopropylhexa-2,5-dienoate-CoA ligase, EC 6.2.1.-
   ATP_c + CoA_c + trans 2 Methyl 5 isopropylhexa 2 5 dienoic acid c -> AMP_c + PPi_c + trans 2 Methyl 5 isopropylhexa 2 5 dienoyl CoA c  (cytosol)
   Genes: GenBank_AMP__dependent_synthetase_and_ligase_Clo1313_2099 or GenBank_AMP__dependent_synthetase_and_ligase_Clo1313_1994 or GenBank_AMP__dependent_synthetase_and_ligase_Clo1313_0677 or GenBank_amino_acid_adenylation_domain_protein_Clo1313_2577

7. (3R)-3-isopropenyl-6-oxoheptanoate:CoA ligase (AMP-forming), EC 6.2.1.-
   3R 3 Isopropenyl 6 oxoheptanoate c + ATP_c + CoA_c -> cpd08261_c + AMP_c + PPi_c  (cytosol)
   Genes: GenBank_AMP__dependent_synthetase_and_ligase_Clo1313_2099 or GenBank_AMP__dependent_synthetase_and_ligase_Clo1313_1994 or GenBank_AMP__dependent_synthetase_and_ligase_Clo1313_0677 or GenBank_amino_acid_adenylation_domain_protein_Clo1313_2577

Subsystem: Limonene and pinene degradation